Model Exported from COBRA Toolbox (hongzhonglu/yeast_GEM_multi_omics_analysis), a genome-scale metabolic model of Saccharomyces cerevisiae S288C: subsystems with one or two reactions

1. 8-amino-7-oxononanoate synthase
   H+ + L-alanine + pimeloyl-CoA => 8-amino-7-oxononanoate + CO2 + CoA  (cytoplasm)
   Note: model.S(601,77) curated (PR #222)
2. biotin-[acetyl-CoA-carboxylase] ligase
   ATP + biotin + H+ => biotinyl-5'-AMP + diphosphate  (cytoplasm)
   Genes: BPL1 [YDL141W]
Subsystem: Biotin metabolism

1. methylisocitrate lyase
   (2S,3R)-3-hydroxybutane-1,2,3-tricarboxylic acid => pyruvate + succinate  (cytoplasm)
   Genes: ICL2 [YPR006C]
2. methylglyoxal synthase
   dihydroxyacetone phosphate => methylglyoxal + phosphate  (cytoplasm)
Subsystem: Propanoate metabolism

1. superoxide:superoxide oxidoreductase
   2 H+ + 2 superoxide => hydrogen peroxide + oxygen  (cytoplasm)
   Genes: SOD2 [YHR008C]
   Note: added after new annotation (PR #142) | rxnDirection curated (PR #227)
2. superoxide:superoxide oxidoreductase
   2 H+ + 2 superoxide => hydrogen peroxide + oxygen  (cytoplasm)
   Genes: SOD1 [YJR104C]
   Note: added after new annotation (PR #142) | rxnDirection curated (PR #227)
Subsystem: Superoxide metabolism

1. Zinc transporter YKE4
   Zn(2+) (s_4026) <=> Zn(2+) (s_4027)  (cytoplasm)
   Genes: ZRC1 [YMR243C] or COT1 [YOR316C]
   Note: added after new annotation (PR #142)
Subsystem: Transport [m, v]

1. Putative lipoate-protein ligase A (EC 6.3.1.20) (Altered inheritance rate of mitochondria protein 22)
   ATP + H+ + (R)-Lipoate => diphosphate + Lipoyl-AMP  (cytoplasm)
   Genes: AIM22 [YJL046W]
   Note: added after new annotation (PR #142)
2. [lipoyl-carrier protein]-L-lysine:lipoate ligase (AMP-forming)
   ATP + (R)-Lipoate + Apoprotein => AMP + diphosphate + Protein N6-(lipoyl)lysine  (cytoplasm)
   Genes: AIM22 [YJL046W]
   Note: added after new annotation (PR #142)
Subsystem: Lipoic acid metabolism

1. D-Glucuronolactone:NAD+ oxidoreductase
   2 H2O + NAD + D-Glucuronolactone => 3 H+ + NADH + D-Glucarate  (cytoplasm)
   Genes: HFD1 [YMR110C]
   Note: added after new annotation (PR #142) | rxnDirection curated (PR #227)
2. 4-Trimethylammoniobutanal:NAD+ 1-oxidoreductase; 4-Trimethylammoniobutanal:NAD+ oxidoreductase
   H2O + NAD + 4-Trimethylammoniobutanal <=> 2 H+ + NADH + 4-Trimethylammoniobutanoate  (cytoplasm)
   Genes: HFD1 [YMR110C]
   Note: added after new annotation (PR #142) | model.S(601,3658) curated (PR #222)
Subsystem: Ascorbate and aldarate metabolism

1. farnesal:NAD+ oxidoreductase
   H2O + NAD + 2-trans,6-trans-Farnesal <=> 2 H+ + NADH + Farnesoic acid  (cytoplasm)
   Genes: HFD1 [YMR110C]
   Note: added after new annotation (PR #142) | model.S(601,3668) curated (PR #222)
Subsystem: Insect hormone biosynthesis

1. alkaline phosphatase
   H2O + cysteamine S-phosphate => phosphate + cysteamine  (cytoplasm)
2. Cysteamine:oxygen oxidoreductase
   oxygen + cysteamine => H+ + hypotaurine  (cytoplasm)
Subsystem: Taurine and hypotaurine metabolism